Flagellar assembly - Prosthecochloris sp. HL-130-GSB
KEGG pathway prs02040
Organism: Prosthecochloris sp. HL-130-GSB (Prokaryotes > Bacteria > Chlorobiota > Prosthecochloris)
Projected from a reference pathway through KEGG orthologs, so not all of it need apply to this organism.
Class: Cellular Processes > Cell motility

Genes
B9H02_09220: RNA polymerase subunit sigma [K03086]
B9H02_05665: RNA polymerase sigma-54 factor [K03092]
